Glycine, serine and threonine metabolism - Thermus thermophilus HB8
KEGG pathway ttj00260
Organism: Thermus thermophilus HB8 (Prokaryotes > Bacteria > Deinococcota > Thermus)
Projected from a reference pathway through KEGG orthologs, so not all of it need apply to this organism.
Class: Metabolism > Amino acid metabolism

Threonine biosynthesis, aspartate => homoserine => threonine (module M00018, complete in this genome):
1) L-Aspartate => 4-Phospho-L-aspartate. ATP + L-Aspartate <=> ADP + 4-Phospho-L-aspartate (R00480, EC 2.7.2.4). Catalysed by aspartate kinase: TTHA0534.
2) 4-Phospho-L-aspartate => L-Aspartate 4-semialdehyde. L-Aspartate 4-semialdehyde + Orthophosphate + NADP+ <=> 4-Phospho-L-aspartate + NADPH + H+ (R02291, EC 1.2.1.11). Catalysed by aspartate-semialdehyde dehydrogenase: TTHA0545.
3) L-Aspartate 4-semialdehyde <=> L-Homoserine. L-Homoserine + NAD+ <=> L-Aspartate 4-semialdehyde + NADH + H+ (R01773, EC 1.1.1.3). Catalysed by homoserine dehydrogenase: TTHA0489. Alternatively: L-Homoserine + NADP+ <=> L-Aspartate 4-semialdehyde + NADPH + H+ (R01775, EC 1.1.1.3). Catalysed by homoserine dehydrogenase: TTHA0489.
4) L-Homoserine => O-Phospho-L-homoserine. ATP + L-Homoserine <=> ADP + O-Phospho-L-homoserine (R01771, EC 2.7.1.39). Catalysed by homoserine kinase: TTHA1394.
5) O-Phospho-L-homoserine => L-Threonine. O-Phospho-L-homoserine + H2O <=> L-Threonine + Orthophosphate (R01466, EC 4.2.3.1). Catalysed by threonine synthase: TTHA0491.

Glycine cleavage system (module M00621, complete in this genome):
1) Glycine + Lipoylprotein <=> [Protein]-S8-aminomethyldihydrolipoyllysine + CO2 (R03425, EC 1.4.4.2). Catalysed by glycine cleavage system P protein (glycine dehydrogenase) subunit 1: TTHA0525; glycine cleavage system P protein (glycine dehydrogenase) subunit 2: TTHA0526.
2) [Protein]-S8-aminomethyldihydrolipoyllysine + Tetrahydrofolate <=> Dihydrolipoylprotein + 5,10-Methylenetetrahydrofolate + Ammonia (R04125, EC 2.1.2.10). Catalysed by glycine cleavage system T protein (aminomethyltransferase): TTHA0523.
3) Dihydrolipoylprotein => Lipoylprotein. Dihydrolipoylprotein + NAD+ <=> Lipoylprotein + NADH + H+ (R03815, EC 1.8.1.4). Catalysed by dihydrolipoyl dehydrogenase: TTHA0287, TTHA0233.
4) From the substrate of step 2: Glycine + Tetrahydrofolate => Ammonia + 5,10-Methylenetetrahydrofolate. Glycine + Tetrahydrofolate + NAD+ <=> 5,10-Methylenetetrahydrofolate + Ammonia + CO2 + NADH + H+ (R01221, EC 1.4.1.27). Catalysed by glycine cleavage system P protein (glycine dehydrogenase) subunit 1: TTHA0525; glycine cleavage system P protein (glycine dehydrogenase) subunit 2: TTHA0526; dihydrolipoyl dehydrogenase: TTHA0287, TTHA0233; glycine cleavage system T protein (aminomethyltransferase): TTHA0523; glycine cleavage system H protein: TTHA0524.

Serine biosynthesis, glycerate-3P => serine (module M00020, partly present):
1) 3-Phospho-D-glycerate <=> 3-Phosphonooxypyruvate. 3-Phospho-D-glycerate + NAD+ <=> 3-Phosphonooxypyruvate + NADH + H+ (R01513, EC 1.1.1.95). Catalysed by D-3-phosphoglycerate dehydrogenase / 2-oxoglutarate reductase: TTHA0952.
2) 3-Phosphonooxypyruvate <=> O-Phospho-L-serine. Reaction R04173. No gene is listed for this step.
3) O-Phospho-L-serine => L-Serine. O-Phospho-L-serine + H2O <=> L-Serine + Orthophosphate (R00582, EC 3.1.3.3). Catalysed by phosphoserine phosphatase: TTHA0292.

Further reactions:
  Glycine <=> L-Serine. 5,10-Methylenetetrahydrofolate + Glycine + H2O <=> Tetrahydrofolate + L-Serine (R00945, EC 2.1.2.1). Catalysed by glycine hydroxymethyltransferase: TTHA1524.
  L-Serine => Pyruvate. L-Serine <=> Pyruvate + Ammonia (R00220, EC 4.3.1.17, 4.3.1.19). Catalysed by L-serine dehydratase: TTHA0739, TTHA1029; threonine dehydratase: TTHA0279.
  L-Threonine <=> Glycine. L-Threonine <=> Glycine + Acetaldehyde (R00751, EC 4.1.2.48). Catalysed by threonine aldolase: TTHA0753.
  Glycine <=> L-2-Amino-3-oxobutanoic acid. Acetyl-CoA + Glycine <=> CoA + L-2-Amino-3-oxobutanoic acid (R00371, EC 2.3.1.29). Catalysed by glycine C-acetyltransferase: TTHA1582.
  Glycine <=> Glyoxylate. Glycine + 2-Oxoglutarate <=> Glyoxylate + L-Glutamate (R00372, EC 2.6.1.44). Catalysed by alanine-glyoxylate transaminase / serine-glyoxylate transaminase / serine-pyruvate transaminase: TTHA0173.
  Glycine <=> L-Allothreonine. L-Allothreonine <=> Glycine + Acetaldehyde (R06171, EC 4.1.2.48). Catalysed by threonine aldolase: TTHA0753.
  L-Threonine => 2-Oxobutanoate. L-Threonine <=> 2-Oxobutanoate + Ammonia (R00996, EC 4.3.1.19). Catalysed by threonine dehydratase: TTHA0279.
  L-Threonine => L-2-Amino-3-oxobutanoic acid. L-Threonine + NAD+ <=> L-2-Amino-3-oxobutanoic acid + NADH + H+ (R01465, EC 1.1.1.103). Catalysed by threonine 3-dehydrogenase: TTHA0569.
  L-Serine <=> Hydroxypyruvate. L-Serine + Pyruvate <=> Hydroxypyruvate + L-Alanine (R00585, EC 2.6.1.51). Catalysed by alanine-glyoxylate transaminase / serine-glyoxylate transaminase / serine-pyruvate transaminase: TTHA0173.
  L-Serine <=> Glycine. L-Serine + Glyoxylate <=> Hydroxypyruvate + Glycine (R00588, EC 2.6.1.45). Catalysed by alanine-glyoxylate transaminase / serine-glyoxylate transaminase / serine-pyruvate transaminase: TTHA0173.
  L-Serine => L-Tryptophan. L-Serine + Indoleglycerol phosphate <=> L-Tryptophan + D-Glyceraldehyde 3-phosphate + H2O (R02722, EC 4.2.1.20). Catalysed by tryptophan synthase alpha chain: TTHA1094; tryptophan synthase beta chain: TTHA1095.
  D-Glycerate => 2-Phospho-D-glycerate. D-Glycerate + ATP <=> 2-Phospho-D-glycerate + ADP (R08572, EC 2.7.1.165). Catalysed by glycerate 2-kinase: TTHA0500.
  2-Phospho-D-glycerate <=> 3-Phospho-D-glycerate (R01518, EC 5.4.2.12). Catalysed by 2,3-bisphosphoglycerate-independent phosphoglycerate mutase: TTHA0116.

Modules complete in this genome:
  Threonine biosynthesis, aspartate => homoserine => threonine (M00018)
  Glycine cleavage system (M00621)
